A KEGG organism pathway
Organism: Mycolicibacterium anyangense (Prokaryotes > Bacteria > Actinomycetota > Mycolicibacterium)
Genes are placed on KEGG's reference pathway by orthology. The organism may not use every step.

Reaction sequence 1:
Step 1: Pyruvate => (S)-2-Acetolactate. (S)-2-Acetolactate + CO2 <=> 2 Pyruvate (R00226, EC 2.2.1.6). Catalysed by acetolactate synthase I/II/III large subunit: ilvB (MANY_03780), ilvX (MANY_32360), MANY_54010; acetolactate synthase I/III small subunit: ilvH (MANY_03790).
Step 2: (S)-2-Acetolactate <=> 3-Hydroxy-3-methyl-2-oxobutanoic acid (R05071, EC 1.1.1.86). Catalysed by ketol-acid reductoisomerase: ilvC (MANY_03800).
Step 3: 3-Hydroxy-3-methyl-2-oxobutanoic acid => (R)-2,3-Dihydroxy-3-methylbutanoate. (R)-2,3-Dihydroxy-3-methylbutanoate + NADP+ <=> 3-Hydroxy-3-methyl-2-oxobutanoic acid + NADPH + H+ (R04440, EC 1.1.1.86). Catalysed by ketol-acid reductoisomerase: ilvC.
- Alternative to steps 2-3: (S)-2-Acetolactate => (R)-2,3-Dihydroxy-3-methylbutanoate. (R)-2,3-Dihydroxy-3-methylbutanoate + NADP+ <=> (S)-2-Acetolactate + NADPH + H+ (R04439, EC 1.1.1.86). Catalysed by ketol-acid reductoisomerase: ilvC.
Step 4: (R)-2,3-Dihydroxy-3-methylbutanoate => 3-Methyl-2-oxobutanoic acid. (R)-2,3-Dihydroxy-3-methylbutanoate <=> 3-Methyl-2-oxobutanoic acid + H2O (R04441, EC 4.2.1.9). Catalysed by dihydroxy-acid dehydratase: ilvD_1 (MANY_37890), ilvD_2 (MANY_43100).
Step 5: 3-Methyl-2-oxobutanoic acid <=> L-Valine. L-Valine + 2-Oxoglutarate <=> 3-Methyl-2-oxobutanoic acid + L-Glutamate (R01214, EC 2.6.1.42). Catalysed by branched-chain amino acid aminotransferase: ilvE (MANY_18430).
Step 6: New starting compound: 2-Oxobutanoate => (S)-2-Aceto-2-hydroxybutanoate. Pyruvate + 2-Oxobutanoate <=> (S)-2-Aceto-2-hydroxybutanoate + CO2 (R08648, EC 2.2.1.6). Catalysed by acetolactate synthase I/II/III large subunit: ilvB, ilvX, MANY_54010; acetolactate synthase I/III small subunit: ilvH.
Step 7: (S)-2-Aceto-2-hydroxybutanoate <=> (R)-3-Hydroxy-3-methyl-2-oxopentanoate (R05069, EC 1.1.1.86). Catalysed by ketol-acid reductoisomerase: ilvC.
Step 8: (R)-3-Hydroxy-3-methyl-2-oxopentanoate => (R)-2,3-Dihydroxy-3-methylpentanoate. (R)-2,3-Dihydroxy-3-methylpentanoate + NADP+ <=> (R)-3-Hydroxy-3-methyl-2-oxopentanoate + NADPH + H+ (R05068, EC 1.1.1.86). Catalysed by ketol-acid reductoisomerase: ilvC.
Step 9: (R)-2,3-Dihydroxy-3-methylpentanoate => (S)-3-Methyl-2-oxopentanoic acid. (R)-2,3-Dihydroxy-3-methylpentanoate <=> (S)-3-Methyl-2-oxopentanoic acid + H2O (R05070, EC 4.2.1.9). Catalysed by dihydroxy-acid dehydratase: ilvD_1, ilvD_2.
Step 10: (S)-3-Methyl-2-oxopentanoic acid <=> L-Isoleucine. L-Isoleucine + 2-Oxoglutarate <=> (S)-3-Methyl-2-oxopentanoic acid + L-Glutamate (R02199, EC 2.6.1.42). Catalysed by branched-chain amino acid aminotransferase: ilvE.

Reaction sequence 2:
Step 1: L-Aspartate => 4-Phospho-L-aspartate. ATP + L-Aspartate <=> ADP + 4-Phospho-L-aspartate (R00480, EC 2.7.2.4). Catalysed by aspartate kinase: ask (MANY_35000).
Step 2: 4-Phospho-L-aspartate => L-Aspartate 4-semialdehyde. L-Aspartate 4-semialdehyde + Orthophosphate + NADP+ <=> 4-Phospho-L-aspartate + NADPH + H+ (R02291, EC 1.2.1.11). Catalysed by aspartate-semialdehyde dehydrogenase: asd (MANY_34990).
Step 3: L-Aspartate 4-semialdehyde => (2S,4S)-4-Hydroxy-2,3,4,5-tetrahydrodipicolinate. L-Aspartate 4-semialdehyde + Pyruvate <=> (2S,4S)-4-Hydroxy-2,3,4,5-tetrahydrodipicolinate + H2O (R10147, EC 4.3.3.7). Catalysed by 4-hydroxy-tetrahydrodipicolinate synthase: dapA (MANY_06660), MANY_33620.
Step 4: (2S,4S)-4-Hydroxy-2,3,4,5-tetrahydrodipicolinate => 2,3,4,5-Tetrahydrodipicolinate. 2,3,4,5-Tetrahydrodipicolinate + NAD+ + H2O <=> (2S,4S)-4-Hydroxy-2,3,4,5-tetrahydrodipicolinate + NADH + H+ (R04198, EC 1.17.1.8). Catalysed by 4-hydroxy-tetrahydrodipicolinate reductase: dapB_1 (MANY_06460), dapB_2 (MANY_15960), dapB_5 (MANY_33940). Alternatively: 2,3,4,5-Tetrahydrodipicolinate + NADP+ + H2O <=> (2S,4S)-4-Hydroxy-2,3,4,5-tetrahydrodipicolinate + NADPH + H+ (R04199, EC 1.17.1.8). Catalysed by 4-hydroxy-tetrahydrodipicolinate reductase: dapB_1, dapB_2, dapB_5.
Step 5: 2,3,4,5-Tetrahydrodipicolinate => N-Succinyl-2-L-amino-6-oxoheptanedioate. Succinyl-CoA + 2,3,4,5-Tetrahydrodipicolinate + H2O <=> CoA + N-Succinyl-2-L-amino-6-oxoheptanedioate (R04365, EC 2.3.1.117). Catalysed by 2,3,4,5-tetrahydropyridine-2,6-dicarboxylate N-succinyltransferase: dapD (MANY_25410).
Step 6: N-Succinyl-2-L-amino-6-oxoheptanedioate => N-Succinyl-LL-2,6-diaminoheptanedioate. N-Succinyl-LL-2,6-diaminoheptanedioate + 2-Oxoglutarate <=> N-Succinyl-2-L-amino-6-oxoheptanedioate + L-Glutamate (R04475, EC 2.6.1.17). Catalysed by acetylornithine/N-succinyldiaminopimelate aminotransferase: argD (MANY_16480); N-succinyldiaminopimelate aminotransferase: MANY_30540.
Step 7: N-Succinyl-LL-2,6-diaminoheptanedioate => LL-2,6-Diaminoheptanedioate. N-Succinyl-LL-2,6-diaminoheptanedioate + H2O <=> Succinate + LL-2,6-Diaminoheptanedioate (R02734, EC 3.5.1.18). Catalysed by succinyl-diaminopimelate desuccinylase: MANY_10270, dapE (MANY_25400), MANY_39880.
Step 8: LL-2,6-Diaminoheptanedioate <=> meso-2,6-Diaminoheptanedioate (R02735, EC 5.1.1.7). Catalysed by diaminopimelate epimerase: dapF (MANY_06990).
Step 9: meso-2,6-Diaminoheptanedioate => L-Lysine. meso-2,6-Diaminoheptanedioate <=> L-Lysine + CO2 (R00451, EC 4.1.1.20). Catalysed by diaminopimelate decarboxylase: lysA_1 (MANY_10320), lysA_2 (MANY_22990).

Reaction sequence 3:
Step 1: 5-Phospho-alpha-D-ribose 1-diphosphate => 1-(5-Phospho-D-ribosyl)-ATP. 1-(5-Phospho-D-ribosyl)-ATP + Diphosphate <=> ATP + 5-Phospho-alpha-D-ribose 1-diphosphate (R01071, EC 2.4.2.17). Catalysed by ATP phosphoribosyltransferase: hisG (MANY_17370).
Step 2: 1-(5-Phospho-D-ribosyl)-ATP => Phosphoribosyl-AMP. 1-(5-Phospho-D-ribosyl)-ATP + H2O <=> Phosphoribosyl-AMP + Diphosphate (R04035, EC 3.6.1.31). Catalysed by phosphoribosyl-ATP pyrophosphohydrolase: hisE (MANY_17380).
Step 3: Phosphoribosyl-AMP => 5-(5-Phospho-D-ribosylaminoformimino)-1-(5-phosphoribosyl)-imidazole-4-carboxamide. Phosphoribosyl-AMP + H2O <=> 5-(5-Phospho-D-ribosylaminoformimino)-1-(5-phosphoribosyl)-imidazole-4-carboxamide (R04037, EC 3.5.4.19). Catalysed by phosphoribosyl-AMP cyclohydrolase: hisI (MANY_11690).
Step 4: 5-(5-Phospho-D-ribosylaminoformimino)-1-(5-phosphoribosyl)-imidazole-4-carboxamide <=> N-(5'-Phospho-D-1'-ribulosylformimino)-5-amino-1-(5''-phospho-D-ribosyl)-4-imidazolecarboxamide (R04640, EC 5.3.1.16). Catalysed by phosphoribosyl isomerase A: priA_2 (MANY_11660).
Step 5: N-(5'-Phospho-D-1'-ribulosylformimino)-5-amino-1-(5''-phospho-D-ribosyl)-4-imidazolecarboxamide => D-erythro-1-(Imidazol-4-yl)glycerol 3-phosphate. N-(5'-Phospho-D-1'-ribulosylformimino)-5-amino-1-(5''-phospho-D-ribosyl)-4-imidazolecarboxamide + L-Glutamine <=> D-erythro-1-(Imidazol-4-yl)glycerol 3-phosphate + 1-(5'-Phosphoribosyl)-5-amino-4-imidazolecarboxamide + L-Glutamate (R04558, EC 4.3.2.10). Catalysed by imidazole glycerol-phosphate synthase subunit HisF: hisF (MANY_11680); imidazole glycerol-phosphate synthase subunit HisH: hisH (MANY_11650).
Step 6: D-erythro-1-(Imidazol-4-yl)glycerol 3-phosphate => 3-(Imidazol-4-yl)-2-oxopropyl phosphate. D-erythro-1-(Imidazol-4-yl)glycerol 3-phosphate <=> 3-(Imidazol-4-yl)-2-oxopropyl phosphate + H2O (R03457, EC 4.2.1.19). Catalysed by imidazoleglycerol-phosphate dehydratase: hisB (MANY_11640).
Step 7: 3-(Imidazol-4-yl)-2-oxopropyl phosphate => L-Histidinol phosphate. L-Histidinol phosphate + 2-Oxoglutarate <=> 3-(Imidazol-4-yl)-2-oxopropyl phosphate + L-Glutamate (R03243, EC 2.6.1.9). Catalysed by histidinol-phosphate aminotransferase: hisC (MANY_11630), pat (MANY_35870).
Step 8: L-Histidinol phosphate => L-Histidinol. L-Histidinol phosphate + H2O <=> L-Histidinol + Orthophosphate (R03013, EC 3.1.3.15). Catalysed by histidinol-phosphatase: MANY_00700.
Step 9: L-Histidinol => L-Histidinal. L-Histidinol + NAD+ <=> L-Histidinal + NADH + H+ (R03012, EC 1.1.1.23). Catalysed by histidinol dehydrogenase: hisD (MANY_11620).
Step 10: L-Histidinal => L-Histidine. L-Histidinal + H2O + NAD+ <=> L-Histidine + NADH + H+ (R01163, EC 1.1.1.23). Catalysed by histidinol dehydrogenase: hisD.

Reaction sequence 4:
Step 1: Phosphoenolpyruvate + D-Erythrose 4-phosphate => 2-Dehydro-3-deoxy-D-arabino-heptonate 7-phosphate. Phosphoenolpyruvate + D-Erythrose 4-phosphate + H2O <=> 2-Dehydro-3-deoxy-D-arabino-heptonate 7-phosphate + Orthophosphate (R01826, EC 2.5.1.54). Catalysed by 3-deoxy-7-phosphoheptulonate synthase: aroG (MANY_18080).
Step 2: 2-Dehydro-3-deoxy-D-arabino-heptonate 7-phosphate => 3-Dehydroquinate. 2-Dehydro-3-deoxy-D-arabino-heptonate 7-phosphate <=> 3-Dehydroquinate + Orthophosphate (R03083, EC 4.2.3.4). Catalysed by 3-dehydroquinate synthase: aroB (MANY_09800).
Step 3: 3-Dehydroquinate => 3-Dehydroshikimate. 3-Dehydroquinate <=> 3-Dehydroshikimate + H2O (R03084, EC 4.2.1.10). Catalysed by 3-dehydroquinate dehydratase II: aroQ (MANY_09810).
Step 4: 3-Dehydroshikimate => Shikimate. Shikimate + NADP+ <=> 3-Dehydroshikimate + NADPH + H+ (R02413, EC 1.1.1.25). Catalysed by shikimate dehydrogenase: MANY_28690.
Step 5: Shikimate => Shikimate 3-phosphate. ATP + Shikimate <=> ADP + Shikimate 3-phosphate (R02412, EC 2.7.1.71). Catalysed by shikimate kinase: MANY_09790.
Step 6: Shikimate 3-phosphate => 5-O-(1-Carboxyvinyl)-3-phosphoshikimate. Phosphoenolpyruvate + Shikimate 3-phosphate <=> Orthophosphate + 5-O-(1-Carboxyvinyl)-3-phosphoshikimate (R03460, EC 2.5.1.19). Catalysed by 3-phosphoshikimate 1-carboxyvinyltransferase: aroA (MANY_53130).
Step 7: 5-O-(1-Carboxyvinyl)-3-phosphoshikimate => Chorismate. 5-O-(1-Carboxyvinyl)-3-phosphoshikimate <=> Chorismate + Orthophosphate (R01714, EC 4.2.3.5). Catalysed by chorismate synthase: aroC (MANY_09780).

Reaction sequence 5:
Step 1: Glycerone phosphate <=> D-Glyceraldehyde 3-phosphate. D-Glyceraldehyde 3-phosphate <=> Glycerone phosphate (R01015, EC 5.3.1.1). Catalysed by triosephosphate isomerase (TIM): tpiA (MANY_10480).
Step 2: D-Glyceraldehyde 3-phosphate <=> 3-Phospho-D-glyceroyl phosphate. D-Glyceraldehyde 3-phosphate + Orthophosphate + NAD+ <=> 3-Phospho-D-glyceroyl phosphate + NADH + H+ (R01061, EC 1.2.1.12). Catalysed by glyceraldehyde 3-phosphate dehydrogenase (phosphorylating): MANY_10460.
Step 3: 3-Phospho-D-glyceroyl phosphate <=> 3-Phospho-D-glycerate. ATP + 3-Phospho-D-glycerate <=> ADP + 3-Phospho-D-glyceroyl phosphate (R01512, EC 2.7.2.3). Catalysed by phosphoglycerate kinase: pgk (MANY_10470).
Step 4: 3-Phospho-D-glycerate <=> 2-Phospho-D-glycerate. 2-Phospho-D-glycerate <=> 3-Phospho-D-glycerate (R01518, EC 5.4.2.11). Catalysed by 2,3-bisphosphoglycerate-dependent phosphoglycerate mutase: gpmA (MANY_47140).
Step 5: 2-Phospho-D-glycerate <=> Phosphoenolpyruvate. 2-Phospho-D-glycerate <=> Phosphoenolpyruvate + H2O (R00658, EC 4.2.1.11). Catalysed by enolase 1/2/3: eno (MANY_28270).
Step 6: Phosphoenolpyruvate => Pyruvate. ATP + Pyruvate <=> ADP + Phosphoenolpyruvate (R00200, EC 2.7.1.40). Catalysed by pyruvate kinase: pyk (MANY_11920), MANY_17770.

Reaction sequence 6:
Step 1: L-Aspartate => 4-Phospho-L-aspartate. Reaction R00480 (ask), as in step 1 of reaction sequence 2.
Step 2: 4-Phospho-L-aspartate => L-Aspartate 4-semialdehyde. Reaction R02291 (asd), as in step 2 of reaction sequence 2.
Step 3: L-Aspartate 4-semialdehyde => L-Homoserine. L-Homoserine + NAD+ <=> L-Aspartate 4-semialdehyde + NADH + H+ (R01773, EC 1.1.1.3). Catalysed by homoserine dehydrogenase: MANY_22980. Alternatively: L-Homoserine + NADP+ <=> L-Aspartate 4-semialdehyde + NADPH + H+ (R01775, EC 1.1.1.3). Catalysed by homoserine dehydrogenase: MANY_22980.
Step 4: L-Homoserine => O-Phospho-L-homoserine. ATP + L-Homoserine <=> ADP + O-Phospho-L-homoserine (R01771, EC 2.7.1.39). Catalysed by homoserine kinase: thrB (MANY_22960).
Step 5: O-Phospho-L-homoserine => L-Threonine. O-Phospho-L-homoserine + H2O <=> L-Threonine + Orthophosphate (R01466, EC 4.2.3.1). Catalysed by threonine synthase: thrC (MANY_22970).

Reaction sequence 7:
Step 1: L-Glutamate => N-Acetyl-L-glutamate. Acetyl-CoA + L-Glutamate <=> CoA + N-Acetyl-L-glutamate (R00259, EC 2.3.1.1). Catalysed by amino-acid N-acetyltransferase: argA (MANY_06760); glutamate N-acetyltransferase / amino-acid N-acetyltransferase: argJ (MANY_16500); N-acetylglutamate synthase: MANY_46380.
Step 2: N-Acetyl-L-glutamate => N-Acetyl-L-glutamate 5-phosphate. ATP + N-Acetyl-L-glutamate <=> ADP + N-Acetyl-L-glutamate 5-phosphate (R02649, EC 2.7.2.8). Catalysed by acetylglutamate kinase: argB (MANY_16490).
Step 3: N-Acetyl-L-glutamate 5-phosphate => N-Acetyl-L-glutamate 5-semialdehyde. N-Acetyl-L-glutamate 5-semialdehyde + Orthophosphate + NADP+ <=> N-Acetyl-L-glutamate 5-phosphate + NADPH + H+ (R03443, EC 1.2.1.38). Catalysed by N-acetyl-gamma-glutamyl-phosphate reductase: argC (MANY_16510).
Step 4: N-Acetyl-L-glutamate 5-semialdehyde => N-Acetylornithine. N-Acetylornithine + 2-Oxoglutarate <=> N-Acetyl-L-glutamate 5-semialdehyde + L-Glutamate (R02283, EC 2.6.1.11). Catalysed by acetylornithine/N-succinyldiaminopimelate aminotransferase: argD.
Step 5: N-Acetylornithine => L-Ornithine. N-Acetylornithine + L-Glutamate <=> L-Ornithine + N-Acetyl-L-glutamate (R02282, EC 2.3.1.35). Catalysed by glutamate N-acetyltransferase / amino-acid N-acetyltransferase: argJ.

Reaction sequence 8:
Step 1: D-Fructose 6-phosphate + D-Glyceraldehyde 3-phosphate <=> D-Erythrose 4-phosphate + D-Xylulose 5-phosphate (R01067, EC 2.2.1.1). Catalysed by transketolase: tkt (MANY_10580), MANY_46220, MANY_46230.
Step 2: D-Erythrose 4-phosphate + D-Fructose 6-phosphate <=> Sedoheptulose 7-phosphate + D-Glyceraldehyde 3-phosphate. Sedoheptulose 7-phosphate + D-Glyceraldehyde 3-phosphate <=> D-Erythrose 4-phosphate + D-Fructose 6-phosphate (R08575, EC 2.2.1.2). Catalysed by transaldolase: tal (MANY_10570).
Step 3: Sedoheptulose 7-phosphate + D-Glyceraldehyde 3-phosphate <=> D-Ribose 5-phosphate + D-Xylulose 5-phosphate (R01641, EC 2.2.1.1). Catalysed by transketolase: tkt, MANY_46220, MANY_46230.
Step 4: D-Xylulose 5-phosphate <=> D-Ribulose 5-phosphate. D-Ribulose 5-phosphate <=> D-Xylulose 5-phosphate (R01529, EC 5.1.3.1). Catalysed by ribulose-phosphate 3-epimerase: rpe (MANY_10180).
Step 5: D-Ribulose 5-phosphate <=> D-Ribose 5-phosphate. D-Ribose 5-phosphate <=> D-Ribulose 5-phosphate (R01056, EC 5.3.1.6). Catalysed by ribose 5-phosphate isomerase B: rpiB (MANY_20950), derI1 (MANY_46170).

Reaction sequence 9:
Step 1: 3-Phospho-D-glycerate <=> 3-Phosphonooxypyruvate. 3-Phospho-D-glycerate + NAD+ <=> 3-Phosphonooxypyruvate + NADH + H+ (R01513, EC 1.1.1.95). Catalysed by D-3-phosphoglycerate dehydrogenase / 2-oxoglutarate reductase: serA_2 (MANY_03860).
Step 2: 3-Phosphonooxypyruvate <=> O-Phospho-L-serine. O-Phospho-L-serine + 2-Oxoglutarate <=> 3-Phosphonooxypyruvate + L-Glutamate (R04173, EC 2.6.1.52). Catalysed by phosphoserine aminotransferase: serC (MANY_30250).
Step 3: O-Phospho-L-serine => L-Serine. O-Phospho-L-serine + H2O <=> L-Serine + Orthophosphate (R00582, EC 3.1.3.3). Catalysed by phosphoserine phosphatase: serB (MANY_03200).

Reaction sequence 10:
Step 1: Oxaloacetate + Acetyl-CoA => Citrate. Citrate + CoA <=> Acetyl-CoA + H2O + Oxaloacetate (R00351, EC 2.3.3.1). Catalysed by citrate synthase: gltA (MANY_30160), citA (MANY_30200).
Step 2: Citrate => Isocitrate. Citrate <=> cis-Aconitate + H2O (R01325, EC 4.2.1.3). Catalysed by aconitate hydratase A / 2-methylisocitrate dehydratase: acnA (MANY_10820). Then: Isocitrate <=> cis-Aconitate + H2O (R01900, EC 4.2.1.3). Catalysed by aconitate hydratase A / 2-methylisocitrate dehydratase: acnA. Alternatively: Citrate <=> Isocitrate (R01324, EC 4.2.1.3). Catalysed by aconitate hydratase A / 2-methylisocitrate dehydratase: acnA.
Step 3: Isocitrate => 2-Oxoglutarate. Isocitrate + NADP+ <=> Oxalosuccinate + NADPH + H+ (R01899, EC 1.1.1.42). Catalysed by isocitrate dehydrogenase: MANY_51430. Then: Oxalosuccinate <=> 2-Oxoglutarate + CO2 (R00268, EC 1.1.1.42). Catalysed by isocitrate dehydrogenase: MANY_51430. Alternatively: Isocitrate + NADP+ <=> 2-Oxoglutarate + CO2 + NADPH + H+ (R00267, EC 1.1.1.42). Catalysed by isocitrate dehydrogenase: MANY_51430.

Reaction sequence 11:
Step 1: L-Glutamate => L-Glutamyl 5-phosphate. ATP + L-Glutamate <=> ADP + L-Glutamyl 5-phosphate (R00239, EC 2.7.2.11). Catalysed by glutamate 5-kinase: proB (MANY_20400).
Step 2: L-Glutamyl 5-phosphate => L-Glutamate 5-semialdehyde. L-Glutamate 5-semialdehyde + Orthophosphate + NADP+ <=> L-Glutamyl 5-phosphate + NADPH + H+ (R03313, EC 1.2.1.41). Catalysed by glutamate-5-semialdehyde dehydrogenase: proA (MANY_20340).
Step 3: L-Glutamate 5-semialdehyde => (S)-1-Pyrroline-5-carboxylate. L-Glutamate 5-semialdehyde <=> (S)-1-Pyrroline-5-carboxylate + H2O (R03314). Non-enzymatic.
Step 4: (S)-1-Pyrroline-5-carboxylate => L-Proline. L-Proline + NADP+ <=> (S)-1-Pyrroline-5-carboxylate + NADPH + H+ (R01251, EC 1.5.1.2). Catalysed by pyrroline-5-carboxylate reductase: proC (MANY_47230).

Reaction sequence 12:
Step 1: Carbamoyl phosphate + L-Ornithine => L-Citrulline. Carbamoyl phosphate + L-Ornithine <=> Orthophosphate + L-Citrulline (R01398, EC 2.1.3.3). Catalysed by ornithine carbamoyltransferase: argF (MANY_16470).
Step 2: L-Citrulline + L-Aspartate => N-(L-Arginino)succinate. ATP + L-Citrulline + L-Aspartate <=> AMP + Diphosphate + N-(L-Arginino)succinate (R01954, EC 6.3.4.5). Catalysed by argininosuccinate synthase: argG (MANY_16450).
Step 3: N-(L-Arginino)succinate => L-Arginine + Fumarate. N-(L-Arginino)succinate <=> Fumarate + L-Arginine (R01086, EC 4.3.2.1). Catalysed by argininosuccinate lyase: argH (MANY_16440).

Reaction sequence 13:
Step 1: L-Serine + L-Homocysteine => L-Cystathionine. L-Serine + L-Homocysteine <=> L-Cystathionine + H2O (R01290, EC 4.2.1.22). Catalysed by cystathionine beta-synthase: MANY_27300.
Step 2: L-Cystathionine => L-Cysteine. L-Cystathionine + H2O <=> L-Cysteine + Ammonia + 2-Oxobutanoate (R01001, EC 4.4.1.1). Catalysed by cystathionine gamma-lyase: MANY_04020.

Reaction sequence 14 (genes listed for only part of it):
Step 1: L-Aspartate => 4-Phospho-L-aspartate. Reaction R00480 (ask), as in step 1 of reaction sequence 2.
Step 2: 4-Phospho-L-aspartate => L-Aspartate 4-semialdehyde. Reaction R02291 (asd), as in step 2 of reaction sequence 2.
Step 3: L-Aspartate 4-semialdehyde => L-Homoserine. Reaction R01773 (MANY_22980), as in step 3 of reaction sequence 6. Alternatively: Reaction R01775 (MANY_22980), as in step 3 of reaction sequence 6.
Step 4: L-Homoserine => O-Succinyl-L-homoserine. Succinyl-CoA + L-Homoserine <=> CoA + O-Succinyl-L-homoserine (R01777, EC 2.3.1.46). Catalysed by homoserine O-acetyltransferase/O-succinyltransferase: metX (MANY_51410).
Step 5: O-Succinyl-L-homoserine => L-Cystathionine. O-Succinyl-L-homoserine + L-Cysteine <=> L-Cystathionine + Succinate (R03260, EC 2.5.1.48). Catalysed by cystathionine gamma-synthase: MANY_27270.
Step 6: From the product of step 3: L-Homoserine => O-Phospho-L-homoserine. Reaction R01771 (thrB), as in step 4 of reaction sequence 6.
Step 7: O-Phospho-L-homoserine => L-Cystathionine. Reaction R13363. No gene is listed for this step.
Step 8: L-Cystathionine => L-Homocysteine. Reaction R01286. No gene is listed for this step.
Step 9: L-Homocysteine => L-Methionine. 5-Methyltetrahydrofolate + L-Homocysteine <=> Tetrahydrofolate + L-Methionine (R00946, EC 2.1.1.13). Catalysed by 5-methyltetrahydrofolate--homocysteine methyltransferase: metH (MANY_17420).

Reaction sequence 15 (genes listed for only part of it):
Step 1: Chorismate => Anthranilate. Chorismate + Ammonia <=> Anthranilate + Pyruvate + H2O (R00985, EC 4.1.3.27). Catalysed by anthranilate synthase component I: trpE (MANY_11800). Alternatively: Chorismate + L-Glutamine <=> Anthranilate + Pyruvate + L-Glutamate (R00986, EC 4.1.3.27). Catalysed by anthranilate synthase component I: trpE.
Step 2: Anthranilate => N-(5-Phospho-D-ribosyl)anthranilate. Reaction R01073. No gene is listed for this step.
Step 3: N-(5-Phospho-D-ribosyl)anthranilate <=> 1-(2-Carboxyphenylamino)-1-deoxy-D-ribulose 5-phosphate (R03509, EC 5.3.1.24). Catalysed by phosphoribosyl isomerase A: priA_2.
Step 4: 1-(2-Carboxyphenylamino)-1-deoxy-D-ribulose 5-phosphate => Indoleglycerol phosphate. 1-(2-Carboxyphenylamino)-1-deoxy-D-ribulose 5-phosphate <=> Indoleglycerol phosphate + CO2 + H2O (R03508, EC 4.1.1.48). Catalysed by indole-3-glycerol phosphate synthase: trpC (MANY_11820).
Step 5: Indoleglycerol phosphate => L-Tryptophan. L-Serine + Indoleglycerol phosphate <=> L-Tryptophan + D-Glyceraldehyde 3-phosphate + H2O (R02722, EC 4.2.1.20). Catalysed by tryptophan synthase alpha chain: trpA (MANY_11840); tryptophan synthase beta chain: trpB (MANY_11830).

Reaction sequence 16:
Step 1: Chorismate <=> Prephenate (R01715, EC 5.4.99.5). Catalysed by chorismate mutase: MANY_14440, MANY_29340.
Step 2: Prephenate => Phenylpyruvate. Prephenate <=> Phenylpyruvate + H2O + CO2 (R01373, EC 4.2.1.51). Catalysed by prephenate dehydratase: pheA (MANY_36620).
Step 3: Phenylpyruvate => L-Phenylalanine. L-Phenylalanine + 2-Oxoglutarate <=> Phenylpyruvate + L-Glutamate (R00694, EC 2.6.1.9). Catalysed by histidinol-phosphate aminotransferase: hisC, pat.

Reaction sequence 17:
Step 1: Chorismate => Prephenate. Reaction R01715 (MANY_14440, MANY_29340), as in step 1 of reaction sequence 16.
Step 2: Prephenate => 3-(4-Hydroxyphenyl)pyruvate. Prephenate + NAD+ <=> 3-(4-Hydroxyphenyl)pyruvate + CO2 + NADH + H+ (R01728, EC 1.3.1.12). Catalysed by prephenate dehydrogenase: MANY_35570.
Step 3: 3-(4-Hydroxyphenyl)pyruvate => L-Tyrosine. L-Tyrosine + 2-Oxoglutarate <=> 3-(4-Hydroxyphenyl)pyruvate + L-Glutamate (R00734, EC 2.6.1.9). Catalysed by histidinol-phosphate aminotransferase: hisC, pat.

Reaction sequence 18 (genes listed for only part of it):
Step 1: Pyruvate => (R)-2-Methylmalate. Reaction R07399. No gene is listed for this step.
Step 2: (R)-2-Methylmalate => 2-Methylmaleate. (R)-2-Methylmalate <=> 2-Methylmaleate + H2O (R03896, EC 4.2.1.35). Catalysed by 3-isopropylmalate/(R)-2-methylmalate dehydratase large subunit: leuC (MANY_03950); 3-isopropylmalate/(R)-2-methylmalate dehydratase small subunit: leuD (MANY_03960).
Step 3: 2-Methylmaleate => D-erythro-3-Methylmalate. 2-Methylmaleate + H2O <=> D-erythro-3-Methylmalate (R03898, EC 4.2.1.35). Catalysed by 3-isopropylmalate/(R)-2-methylmalate dehydratase large subunit: leuC; 3-isopropylmalate/(R)-2-methylmalate dehydratase small subunit: leuD.
Step 4: D-erythro-3-Methylmalate => 2-Oxobutanoate. 2-Oxobutanoate + CO2 + NADH + H+ <=> D-erythro-3-Methylmalate + NAD+ (R00994, EC 1.1.1.85). Catalysed by 3-isopropylmalate dehydrogenase: leuB (MANY_03870).

Reaction sequence 19 (genes listed for only part of it):
Step 1: D-Ribulose 5-phosphate + Formaldehyde <=> D-arabino-Hex-3-ulose 6-phosphate. Reaction R05338. No gene is listed for this step.
Step 2: D-arabino-Hex-3-ulose 6-phosphate <=> D-Fructose 6-phosphate. Reaction R05339. No gene is listed for this step.
Step 3: D-Fructose 6-phosphate <=> D-Fructose 1,6-bisphosphate. ATP + D-Fructose 6-phosphate <=> ADP + D-Fructose 1,6-bisphosphate (R00756, EC 2.7.1.11). Catalysed by 6-phosphofructokinase 2: pfkB (MANY_21950); ATP-dependent phosphofructokinase / diphosphate-dependent phosphofructokinase: pfkA (MANY_03560).
Step 4: D-Fructose 1,6-bisphosphate <=> D-Glyceraldehyde 3-phosphate. D-Fructose 1,6-bisphosphate <=> Glycerone phosphate + D-Glyceraldehyde 3-phosphate (R01068, EC 4.1.2.13). Catalysed by fructose-bisphosphate aldolase, class I: MANY_51120; fructose-bisphosphate aldolase, class II: fbaA (MANY_45720).

Further reactions:
- L-Threonine => 2-Oxobutanoate. L-Threonine <=> 2-Oxobutanoate + Ammonia (R00996, EC 4.3.1.19). Catalysed by threonine dehydratase: ilvA (MANY_11370), MANY_40480.
- L-Methionine => S-Adenosyl-L-methionine. Orthophosphate + Diphosphate + S-Adenosyl-L-methionine <=> ATP + L-Methionine + H2O (R00177, EC 2.5.1.6). Catalysed by S-adenosylmethionine synthetase: metK (MANY_10090).
- L-Arogenate => L-Phenylalanine. L-Arogenate <=> L-Phenylalanine + H2O + CO2 (R00691, EC 4.2.1.51). Catalysed by prephenate dehydratase: pheA.
- O-Acetyl-L-serine + Hydrogen sulfide => L-Cysteine. O-Acetyl-L-serine + Hydrogen sulfide <=> L-Cysteine + Acetate (R00897, EC 2.5.1.47). Catalysed by cysteine synthase: MANY_34480.
- D-Ribose 5-phosphate => 5-Phospho-alpha-D-ribose 1-diphosphate. ATP + D-Ribose 5-phosphate <=> AMP + 5-Phospho-alpha-D-ribose 1-diphosphate (R01049, EC 2.7.6.1). Catalysed by ribose-phosphate pyrophosphokinase: prs (MANY_28360).
- Pyruvate => Oxaloacetate. ATP + Pyruvate + HCO3- <=> ADP + Orthophosphate + Oxaloacetate (R00344, EC 6.4.1.1). Catalysed by pyruvate carboxylase: pyc (MANY_04180).
- 3-Methyl-2-oxobutanoic acid => alpha-Isopropylmalate. alpha-Isopropylmalate + CoA <=> Acetyl-CoA + 3-Methyl-2-oxobutanoic acid + H2O (R01213, EC 2.3.3.13). Catalysed by 2-isopropylmalate synthase: leuA (MANY_35100).
- alpha-Isopropylmalate => (2R,3S)-3-Isopropylmalate. (2R,3S)-3-Isopropylmalate <=> alpha-Isopropylmalate (R10170, EC 4.2.1.33). Catalysed by 3-isopropylmalate/(R)-2-methylmalate dehydratase large subunit: leuC; 3-isopropylmalate/(R)-2-methylmalate dehydratase small subunit: leuD.
- (2R,3S)-3-Isopropylmalate => 4-Methyl-2-oxopentanoate. (2R,3S)-3-Isopropylmalate + NAD+ <=> 4-Methyl-2-oxopentanoate + CO2 + NADH + H+ (R10052, EC 1.1.1.85). Catalysed by 3-isopropylmalate dehydrogenase: leuB.
- L-Aspartate => L-Asparagine. ATP + L-Aspartate + L-Glutamine + H2O <=> AMP + Diphosphate + L-Asparagine + L-Glutamate (R00578, EC 6.3.5.4). Catalysed by asparagine synthase (glutamine-hydrolysing): asnB_1 (MANY_05590), asnB_2 (MANY_18330).
- L-Glutamate => L-Glutamine. ATP + L-Glutamate + Ammonia <=> ADP + Orthophosphate + L-Glutamine (R00253, EC 6.3.1.2). Catalysed by glutamine synthetase: MANY_00970, MANY_05670, glnA4 (MANY_14550), glnA3_1 (MANY_14670), glnA_1 (MANY_18550), glnA_2 (MANY_18660), MANY_20160, glnN (MANY_20770), glnT (MANY_35040), glnA3_2 (MANY_47780).
- L-Glutamine => L-Glutamate. 2 L-Glutamate + NADP+ <=> L-Glutamine + 2-Oxoglutarate + NADPH + H+ (R00114, EC 1.4.1.13). Catalysed by glutamate synthase (NADPH) large chain: MANY_11900, MANY_41810; glutamate synthase (NADPH) small chain: MANY_11910, gltD (MANY_41820).
- L-Threonine <=> Glycine. L-Threonine <=> Glycine + Acetaldehyde (R00751, EC 4.1.2.48). Catalysed by threonine aldolase: ltaE (MANY_19520).
- Glycine <=> L-Serine. 5,10-Methylenetetrahydrofolate + Glycine + H2O <=> Tetrahydrofolate + L-Serine (R00945, EC 2.1.2.1). Catalysed by glycine hydroxymethyltransferase: glyA (MANY_27100).
- L-Serine => Pyruvate. L-Serine <=> Pyruvate + Ammonia (R00220, EC 4.3.1.17, 4.3.1.19). Catalysed by L-serine dehydratase: sdaA (MANY_38450); threonine dehydratase: ilvA, MANY_40480.
- 2-Oxoglutarate <=> L-Glutamate. L-Alanine + 2-Oxoglutarate <=> Pyruvate + L-Glutamate (R00258, EC 2.6.1.2). Catalysed by alanine-synthesizing transaminase: MANY_45010, MANY_54090.
- (S)-1-Pyrroline-5-carboxylate => L-Proline. L-Proline + NAD+ <=> (S)-1-Pyrroline-5-carboxylate + NADH + H+ (R01248, EC 1.5.1.2). Catalysed by pyrroline-5-carboxylate reductase: proC.
- O-Phospho-L-serine => L-Cysteine. O-Phospho-L-serine + Hydrogen sulfide <=> L-Cysteine + Orthophosphate (R07274, EC 2.5.1.47). Catalysed by cysteine synthase: MANY_34480.
- L-Histidinol => L-Histidine. L-Histidinol + 2 NAD+ + H2O <=> L-Histidine + 2 NADH + 2 H+ (R01158, EC 1.1.1.23). Catalysed by histidinol dehydrogenase: hisD.
- L-Leucine <=> 4-Methyl-2-oxopentanoate. L-Leucine + 2-Oxoglutarate <=> 4-Methyl-2-oxopentanoate + L-Glutamate (R01090, EC 2.6.1.42). Catalysed by branched-chain amino acid aminotransferase: ilvE.

Name of this pathway: Biosynthesis of amino acids - Mycolicibacterium anyangense
KEGG pathway many01230
Class: Pathway map

This map presents a modular architecture of the biosynthesis pathways of twenty amino acids, which may be viewed as consisting of the core part and its extensions. The core part is the KEGG module for conversion of three-carbon compounds from glyceraldehyde-3P to pyruvate, together with the pathways around serine and glycine. This KEGG module is the most conserved one in the KEGG MODULE database and is found in almost all the completely sequenced genomes. The extensions are the pathways containing the reaction modules RM001, RM033, RM032, and RM002 for biosynthesis of branched-chain amino acids (left) and basic amino acids (bottom), and the pathways for biosynthesis of histidine and aromatic amino acids (top right). It is interesting to note that the so-called essential amino acids that cannot be synthesized in human and other organisms generally appear in these extensions. Furthermore, the bottom extension of basic amino acids appears to be most divergent containing multiple pathways for lysine biosynthesis and multiple gene sets for arginine biosynthesis.

Modules complete in this genome:
- Valine/isoleucine biosynthesis, pyruvate => valine / 2-oxobutanoate => isoleucine (M00019)
- Serine biosynthesis, glycerate-3P => serine (M00020)
- Shikimate pathway, phosphoenolpyruvate + erythrose-4P => chorismate (M00022)
- Histidine biosynthesis, PRPP => histidine (M00026)
- Ornithine biosynthesis, glutamate => ornithine (M00028)
- Cysteine biosynthesis, homocysteine + serine => cysteine (M00338)
- Citrate cycle, first carbon oxidation, oxaloacetate => 2-oxoglutarate (M00010)
- Glycolysis, core module involving three-carbon compounds (M00002)
- PRPP biosynthesis, ribose-5P => PRPP (M00005)
- Pentose phosphate pathway, non-oxidative phase, fructose-6P => ribose-5P (M00007)
- Proline biosynthesis, glutamate => proline (M00015)
- Lysine biosynthesis, succinyl-DAP pathway, aspartate => lysine (M00016)
- Threonine biosynthesis, aspartate => homoserine => threonine (M00018)
- Isoleucine biosynthesis, threonine => 2-oxobutanoate => isoleucine (M00570)
- Leucine biosynthesis, 2-oxoisovalerate => 2-oxoisocaproate (M00432)
- Arginine biosynthesis, ornithine => arginine (M00844)
